Generic genome-scale metabolic model of Homo sapiens (saracardoso/Metabolic_Models): Fatty acid oxidation (part 2 of 3)
Organism: Homo sapiens
455 reactions and 65 genes.

161. Transport of (S)-3-Hydroxytetradecanoyl Coenzyme A from Mitochondria into the Cytosol (HTDCACBP)
   (S)-3-hydroxytetradecanoyl-CoA [mitochondria] <-> (S)-3-hydroxytetradecanoyl-CoA [cytosol]
   Genes: DBI
   Evidence: PMID 20511713, 11859412, 16908521, 8001684
   MetaNetX MNXR100743

162. Fatty Acid Beta Oxidation (C16->C16Oh), Mitochondrial (FAOXC16C16OHm)
   FAD + H2O + palmitoyl-CoA -> FADH2 + 3-Hydroxyhexadecanoyl Coenzyme A  (mitochondria)
   Genes: ACADVL and HADHA
   Evidence: PMID 9510849

163. Transport of 3-Hydroxyhexadecanoylcoa from Mitochondria into the Cytosol (HDECAACBP)
   3-Hydroxyhexadecanoyl Coenzyme A [mitochondria] <-> 3-Hydroxyhexadecanoyl Coenzyme A [cytosol]
   Genes: DBI
   Evidence: PMID 20511713, 11859412, 16908521, 8001684
   MetaNetX MNXR100586

164. Fatty Acid Beta Oxidation (C18->C18Oh), Mitochondrial (FAOXC18C18OHm)
   FAD + H2O + stearoyl-CoA -> FADH2 + (S)-3-Hydroxyoctadecanoyl Coenzyme A  (mitochondria)
   Genes: ACADVL and HADHA
   Evidence: PMID 11751554

165. Transport of (S)-3-Hydroxyoctadecanoyl Coenzyme A from Mitochondria into the Cytosol (HOCDACBP)
   (S)-3-Hydroxyoctadecanoyl Coenzyme A [mitochondria] <-> (S)-3-Hydroxyoctadecanoyl Coenzyme A [cytosol]
   Genes: DBI
   Evidence: PMID 20511713, 11859412, 16908521, 8001684

166. Beta Oxidation of Fatty Acid (FAOXC2031836m), EC 4.2.1.74
   CoA + dihomo-gamma-linolenoyl-CoA + FAD + H2O + NAD+ -> acetyl-CoA + FADH2 + gamma-linolenoyl-CoA + H+ + NADH  (mitochondria)
   Genes: ACADM or ACADS
   MetaNetX MNXR99339

167. Beta Oxidation of Fatty Acid (FAOXC183806m), EC 4.2.1.74
   5 CoA + gamma-linolenoyl-CoA + 5 H2O + 5 NAD+ + 2 O2 -> 5 acetyl-CoA + 5 H+ + 2 H2O2 + 5 NADH + octanoyl-CoA  (mitochondria)
   Genes: ACADM or ACADS
   MetaNetX MNXR99326

168. Fatty Acid Beta Oxidation (C18:3->C16:3), Mitochondrial (FAOXC183C163Gm)
   CoA + FAD + gamma-linolenoyl-CoA + H2O + NAD+ -> acetyl-CoA + FADH2 + H+ + NADH + 4,7,10-Hexadecatrienoyl Coenzyme A  (mitochondria)
   Genes: ACADVL and HADHA and HADHB
   Evidence: PMID 20195903, 20490924

169. Fatty Acid Beta Oxidation (C16:3->C16:4), Mitochondrial (FAOXC163C164Gm)
   FAD + 4,7,10-Hexadecatrienoyl Coenzyme A -> FADH2 + 2,4,7,10-Hexadecatetraenoyl Coenzyme A  (mitochondria)
   Genes: ACADVL

170. Fatty Acid Beta Oxidation (C16:4->C16:3), Mitochondrial (FAOXC164GC163m)
   H+ + NADPH + 2,4,7,10-Hexadecatetraenoyl Coenzyme A -> NADP+ + 3,7,10-Hexadecatrienoyl Coenzyme A  (mitochondria)
   Genes: DECR1
   Evidence: PMID 7818482

171. Isomerization (C16:3), Mitochondrial (FAOXC163Gm)
   3,7,10-Hexadecatrienoyl Coenzyme A -> 2,7,10-Hexadecatrienoyl Coenzyme A  (mitochondria)
   Genes: ECI1

172. Fatty Acid Beta Oxidation (C16:3->C14:2), Mitochondrial (FAOXC163GC142m)
   CoA + H2O + NAD+ + 2,7,10-Hexadecatrienoyl Coenzyme A -> acetyl-CoA + H+ + NADH + 5,8-Tetradecadienoyl Coenzyme A  (mitochondria)
   Genes: HADHA and HADHB
   Evidence: PMID 20195903, 20490924

173. Fatty Acid Beta Oxidation (C14:2->C12:2), Mitochondrial (FAOXC142C122m)
   CoA + FAD + H2O + NAD+ + 5,8-Tetradecadienoyl Coenzyme A -> acetyl-CoA + FADH2 + H+ + NADH + 3,6-Dodecadienoyl Coenzyme A  (mitochondria)
   Genes: ACADVL and HADHA and HADHB
   Evidence: PMID 20195903, 20490924

174. Isomerization (C12:2), Mitochondrial (FAOXC122m)
   3,6-Dodecadienoyl Coenzyme A -> 2,6-Dodecadienoyl Coenzyme A  (mitochondria)
   Genes: ECI1

175. Fatty Acid Beta Oxidation (C12:2->C10:1), Mitochondrial (FAOXC122C101m)
   CoA + H2O + NAD+ + 2,6-Dodecadienoyl Coenzyme A -> 4-cis-decenoyl-CoA + acetyl-CoA + H+ + NADH  (mitochondria)
   Genes: ECHS1 and HADH and ACAA2
   Evidence: PMID 20195903, 20490924

176. Acyl Coenzyme A Oxidase (RE3626M), EC 1.3.3.6
   4-cis-decenoyl-CoA + O2 -> 2-trans-4-cis-decadienoyl-CoA + H2O2  (mitochondria)
   Genes: ACOX1
   Evidence: PMID 11356164, 7775433

177. Reduction (C10:2->C10:1), Mitochondrial (FAOXC102C101m)
   2-trans-4-cis-decadienoyl-CoA + H+ + NADPH -> NADP+ + trans-3-decenoyl-CoA  (mitochondria)
   Genes: DECR1
   Evidence: PMID 7818482

178. Beta Oxidation Fatty Acid (FAOXC204184m), EC 4.2.1.74
   (8Z,11Z,14Z,17Z)-eicosatetraenoyl-CoA + CoA + FAD + H2O + NAD+ -> (6Z,9Z,12Z,15Z)-octadecatetraenoyl-CoA + acetyl-CoA + FADH2 + H+ + NADH  (mitochondria)
   Genes: ACADM or ACADS
   MetaNetX MNXR99341

179. Beta Oxidation of Fatty Acid (FAOXC18480m), EC 4.2.1.74
   (6Z,9Z,12Z,15Z)-octadecatetraenoyl-CoA + 5 CoA + FAD + 5 H2O + 5 NAD+ -> 5 acetyl-CoA + FADH2 + 5 H+ + 5 NADH + octanoyl-CoA  (mitochondria)
   Genes: ACADM or ACADS
   MetaNetX MNXR99330

180. Fatty Acid Beta Oxidation (C18:4->C16:4), Mitochondrial (FAOXC184C164m)
   (6Z,9Z,12Z,15Z)-octadecatetraenoyl-CoA + CoA + FAD + H2O + NAD+ -> acetyl-CoA + FADH2 + H+ + NADH + 4,7,10,13-Hexadecatetraenoyl Coenzyme A  (mitochondria)
   Genes: ACADVL and HADHA and HADHB
   Evidence: PMID 20195903, 20490924

181. Fatty Acid Beta Oxidation (C16:4->C16:5), Mitochondrial (FAOXC164C165m)
   FAD + 4,7,10,13-Hexadecatetraenoyl Coenzyme A -> FADH2 + 2,4,7,10,13-Hexadecapentaenoyl Coenzyme A  (mitochondria)
   Genes: ACADVL

182. Fatty Acid Beta Oxidation (C16:5->C16:4), Mitochondrial (FAOXC165C164m)
   H+ + NADPH + 2,4,7,10,13-Hexadecapentaenoyl Coenzyme A -> NADP+ + 3,7,10,13-Hexadecatetraenoyl Coenzyme A  (mitochondria)
   Genes: DECR1
   Evidence: PMID 7818482

183. Isomerization (C16:4), Mitochondrial (FAOXC164m)
   3,7,10,13-Hexadecatetraenoyl Coenzyme A -> 2,7,10,13-Hexadecatetraenoyl Coenzyme A  (mitochondria)
   Genes: ECI1

184. Fatty Acid Beta Oxidation (C16:4->C14:3), Mitochondrial (FAOXC164C143m)
   CoA + H2O + NAD+ + 2,7,10,13-Hexadecatetraenoyl Coenzyme A -> acetyl-CoA + H+ + NADH + 5,8,11-Tetradecatrienoyl Coenzyme A  (mitochondria)
   Genes: HADHA and HADHB
   Evidence: PMID 20195903, 20490924

185. Beta Oxidation of Long Chain Fatty Acid (FAOXC2242046m), EC 4.2.1.74
   (7Z,10Z,13Z,16Z)-docosatetraenoyl-CoA + CoA + FAD + H2O + NAD+ -> acetyl-CoA + arachidonyl-CoA + FADH2 + H+ + NADH  (mitochondria)
   Genes: ACADM or ACADS
   MetaNetX MNXR99349

186. Beta Oxidation of Long Chain Fatty Acid (FAOXC204), EC 1.3.99.3
   arachidonyl-CoA + 9 CoA + 5 FAD + 9 H2O + 9 NAD+ -> 10 acetyl-CoA + 5 FADH2 + 9 H+ + 9 NADH  (mitochondria)
   Genes: ACADM or ACADS
   Evidence: PMID 2565344, 3035565
   MetaNetX MNXR99340

187. Beta Oxidation of Long Chain Fatty Acid (FAOXC2252053m), EC 4.2.1.74
   (4Z,7Z,10Z,13Z,16Z)-docosapentaenoyl-CoA + CoA + H2O + NAD+ + O2 -> (5Z,8Z,11Z,14Z,17Z)-eicosapentaenoyl-CoA + acetyl-CoA + H+ + H2O2 + NADH  (mitochondria)
   Genes: ACADM or ACADS
   MetaNetX MNXR99352

188. Beta Oxidation of Fatty Acid (FAOXC2051843m), EC 4.2.1.74
   (5Z,8Z,11Z,14Z,17Z)-eicosapentaenoyl-CoA + CoA + H2O + NAD+ -> (6Z,9Z,12Z,15Z)-octadecatetraenoyl-CoA + acetyl-CoA + H+ + NADH  (mitochondria)
   Genes: ACADM or ACADS
   MetaNetX MNXR99344

189. Beta Oxidation of Long Chain Fatty Acid (FAOXC226205m), EC 4.2.1.74
   (4Z,7Z,10Z,13Z,16Z,19Z)-docosahexaenoyl-CoA + CoA + H2O + NAD+ -> (5Z,8Z,11Z,14Z,17Z)-eicosapentaenoyl-CoA + acetyl-CoA + H+ + NADH  (mitochondria)
   Genes: ACADM or ACADS
   Evidence: PMID 2565344, 3035565
   MetaNetX MNXR99356

190. Beta Oxidation of Long Chain Fatty Acid (FAOXC241181x), EC 4.2.1.74
   (15Z)-tetracosenoyl-CoA + 3 CoA + 3 H2O + 3 NAD+ + 3 O2 -> 3 acetyl-CoA + 3 H+ + 3 H2O2 + 3 NADH + oleoyl-CoA  (peroxisome)
   Genes: (ACAA1 and HSD17B4 and ACOX1) or (ACAA1 and EHHADH and ACOX1)
   MetaNetX MNXR99361

191. Acetyl Coenzyme A C-Acyltransferase (RE3158X), EC 2.3.1.16
   3-oxo-all-cis-6,9,12,15,18-tetracosapentaenoyl-CoA + CoA + 2 H+ <-> acetyl-CoA + (7Z,10Z,13Z,16Z)-docosatetraenoyl-CoA  (peroxisome)
   Genes: ACAA1
   Evidence: PMID 11734209

192. Beta Oxidation of Long Chain Fatty Acid (FAOXC2242046x), EC 4.2.1.74
   CoA + H2O + NAD+ + O2 + (7Z,10Z,13Z,16Z)-docosatetraenoyl-CoA -> acetyl-CoA + arachidonyl-CoA + H+ + H2O2 + NADH  (peroxisome)
   Genes: (ACAA1 and HSD17B4 and ACOX1) or (ACAA1 and EHHADH and ACOX1)
   MetaNetX MNXR99350

193. Palmitoyl Coenzyme A:L-Carnitine O-Palmitoyltransferase (r0443), EC 2.3.1.21
   arachidonyl-CoA + L-carnitine -> CoA + arachidonyl-carnitine  (peroxisome)
   Genes: CPT1A and CPT2
   Evidence: PMID 1735445, 1988962, 2355017, 6361812, 7892212
   MetaNetX MNXR96400

194. Beta Oxidation of Long Chain Fatty Acid (FAOXC2442246x), EC 4.2.1.74
   (9Z,12Z,15Z,18Z)-tetracosatetraenoyl-CoA + CoA + H2O + NAD+ + O2 -> acetyl-CoA + H+ + H2O2 + NADH + (7Z,10Z,13Z,16Z)-docosatetraenoyl-CoA  (peroxisome)
   Genes: (ACAA1 and HSD17B4 and ACOX1) or (ACAA1 and EHHADH and ACOX1)
   MetaNetX MNXR99363

195. Beta Oxidation of Long Chain Fatty Acid (FAOXC2452253x), EC 4.2.1.74
   (9Z,12Z,15Z,18Z,21Z)-tetracosapentaenoyl-CoA + CoA + H2O + NAD+ + O2 -> acetyl-CoA + H+ + H2O2 + NADH + (7Z,10Z,13Z,16Z,19Z)-docosapentaenoyl-CoA  (peroxisome)
   Genes: (ACAA1 and HSD17B4 and ACOX1) or (ACAA1 and EHHADH and ACOX1)
   MetaNetX MNXR99364

196. Beta Oxidation of Long Chain Fatty Acid (FAOXC2452256x), EC 4.2.1.74
   (6Z,9Z,12Z,15Z,18Z)-tetracosapentaenoyl-CoA + CoA + H2O + NAD+ + O2 -> (4Z,7Z,10Z,13Z,16Z)-docosapentaenoyl-CoA + acetyl-CoA + H+ + H2O2 + NADH  (peroxisome)
   Genes: (ACAA1 and HSD17B4 and ACOX1) or (ACAA1 and EHHADH and ACOX1)
   MetaNetX MNXR99365

197. Beta Oxidation of Long Chain Fatty Acid (FAOXC2252053x), EC 4.2.1.74
   (4Z,7Z,10Z,13Z,16Z)-docosapentaenoyl-CoA + CoA + H2O + NAD+ + O2 -> acetyl-CoA + H+ + H2O2 + NADH + (5Z,8Z,11Z,14Z,17Z)-eicosapentaenoyl-CoA  (peroxisome)
   Genes: (ACAA1 and HSD17B4 and ACOX1) or (ACAA1 and EHHADH and ACOX1)
   MetaNetX MNXR99352

198. Beta Oxidation of Long Chain Fatty Acid (FAOXC2051843x), EC 4.2.1.74
   CoA + H2O + NAD+ + (5Z,8Z,11Z,14Z,17Z)-eicosapentaenoyl-CoA -> acetyl-CoA + H+ + NADH + (6Z,9Z,12Z,15Z)-octadecatetraenoyl-CoA  (peroxisome)
   Genes: (ACAA1 and EHHADH and ACOX1) or (ACAA1 and HSD17B4 and ACOX1)
   MetaNetX MNXR99344

199. Beta Oxidation of Long Chain Fatty Acid (FAOXC18480x), EC 4.2.1.74
   5 CoA + 5 H2O + 5 NAD+ + O2 + (6Z,9Z,12Z,15Z)-octadecatetraenoyl-CoA -> 5 acetyl-CoA + 5 H+ + H2O2 + 5 NADH + octanoyl-CoA  (peroxisome)
   Genes: (ACAA1 and HSD17B4 and ACOX1) or (ACAA1 and EHHADH and ACOX1)
   MetaNetX MNXR99331

200. Fatty Acid Beta Oxidation (C8->C6), Peroxisomal (FAOXC8C6x)
   CoA + H2O + NAD+ + O2 + octanoyl-CoA -> acetyl-CoA + H+ + H2O2 + hexanoyl-CoA + NADH  (peroxisome)
   Genes: ACAA1 and EHHADH and HSD17B4 and ACOX1
   Evidence: PMID 11411544

201. Fatty Acid Beta Oxidation (C6->C4), Peroxisomal (FAOXC6C4x)
   CoA + H2O + hexanoyl-CoA + NAD+ + O2 -> acetyl-CoA + butyryl-CoA + H+ + H2O2 + NADH  (peroxisome)
   Genes: ACAA1 and EHHADH and HSD17B4 and ACOX1
   Evidence: PMID 11356164

202. Acylcoa Hydrolase, Peroxisome (HXCOAx)
   H2O + hexanoyl-CoA <-> CoA + H+ + Hexanoate (N-C6:0)  (peroxisome)

203. Fatty Acid Beta Oxidation (C18:4->C16:4), Peroxisomal (FAOXC184C164x)
   CoA + H2O + NAD+ + O2 + (6Z,9Z,12Z,15Z)-octadecatetraenoyl-CoA -> acetyl-CoA + H+ + H2O2 + NADH + 4,7,10,13-Hexadecatetraenoyl Coenzyme A  (peroxisome)
   Genes: ACAA1 and EHHADH and HSD17B4 and ACOX1
   Evidence: PMID 20558530

204. Fatty Acid Beta Oxidation (C16:4->C16:5), Peroxisomal (FAOXC164C165x)
   O2 + 4,7,10,13-Hexadecatetraenoyl Coenzyme A -> H2O2 + 2,4,7,10,13-Hexadecapentaenoyl Coenzyme A  (peroxisome)
   Genes: ACOX1
   Evidence: PMID 18536048, 17458872

205. Fatty Acid Beta Oxidation (C16:5->C16:4), Peroxisomal (FAOXC165C164x)
   H+ + NADPH + 2,4,7,10,13-Hexadecapentaenoyl Coenzyme A -> NADP+ + 3,7,10,13-Hexadecatetraenoyl Coenzyme A  (peroxisome)
   Genes: DECR2
   Evidence: PMID 11514237

206. Isomerization (C16:4), Peroxisomal (FAOXC164x)
   3,7,10,13-Hexadecatetraenoyl Coenzyme A -> 2,7,10,13-Hexadecatetraenoyl Coenzyme A  (peroxisome)
   Genes: EHHADH or ECI2
   Evidence: PMID 2303409, 10419495

207. Fatty Acid Beta Oxidation (C16:4->C14:3), Peroxisomal (FAOXC164C143x)
   CoA + H2O + NAD+ + 2,7,10,13-Hexadecatetraenoyl Coenzyme A -> acetyl-CoA + H+ + NADH + 5,8,11-Tetradecatrienoyl Coenzyme A  (peroxisome)
   Genes: ACAA1 and EHHADH and HSD17B4
   Evidence: PMID 7876265, 20558530

208. Fatty Acid Beta Oxidation (C14:3->C12:3), Peroxisomal (FAOXC143C123x)
   CoA + H2O + NAD+ + O2 + 5,8,11-Tetradecatrienoyl Coenzyme A -> acetyl-CoA + H+ + H2O2 + NADH + 3,6,9-Dodecatrienoyl Coenzyme A  (peroxisome)
   Genes: ACAA1 and EHHADH and HSD17B4 and ACOX1
   Evidence: PMID 20558530

209. Isomerization (C12:3), Peroxisomal (FAOXC123x)
   3,6,9-Dodecatrienoyl Coenzyme A -> 2,6,9-Dodecatrienoyl Coenzyme A  (peroxisome)
   Genes: EHHADH or ECI2
   Evidence: PMID 2303409, 10419495

210. Fatty Acid Beta Oxidation (C12:3->C10:2), Peroxisomal (FAOXC123C102x)
   CoA + H2O + NAD+ + 2,6,9-Dodecatrienoyl Coenzyme A -> acetyl-CoA + H+ + NADH + 4,7-Decadienoyl Coenzyme A  (peroxisome)
   Genes: ACAA1 and EHHADH and HSD17B4
   Evidence: PMID 20558530, 20064629

211. Fatty Acid Beta Oxidation (C10:2->C10:3), Peroxisomal (FAOXC102C103x)
   O2 + 4,7-Decadienoyl Coenzyme A -> H2O2 + 2,4,7-Decatrienoyl Coenzyme A  (peroxisome)
   Genes: ACOX1
   Evidence: PMID 18536048, 17458872

212. Fatty Acid Beta Oxidation (C10:3->C10:2), Peroxisomal (FAOXC103C102x)
   H+ + NADPH + 2,4,7-Decatrienoyl Coenzyme A -> NADP+ + 3,7-Decadienoyl Coenzyme A  (peroxisome)
   Genes: DECR2
   Evidence: PMID 11514237

213. Isomerization (C10:2), Peroxisomal (FAOXC102x)
   3,7-Decadienoyl Coenzyme A -> 2,7-Decadienoyl Coenzyme A  (peroxisome)
   Genes: EHHADH or ECI2
   Evidence: PMID 2303409, 10419495

214. Fatty Acid Beta Oxidation (C10:2->C8:1), Peroxisomal (FAOXC102C81x)
   CoA + H2O + NAD+ + 2,7-Decadienoyl Coenzyme A -> acetyl-CoA + H+ + NADH + 5-Octenoyl Coenzyme A  (peroxisome)
   Genes: ACAA1 and EHHADH and HSD17B4
   Evidence: PMID 20558530

215. Fatty Acid Beta Oxidation (C8:1->C6:1), Peroxisomal (FAOXC81C61x)
   CoA + H2O + NAD+ + O2 + 5-Octenoyl Coenzyme A -> acetyl-CoA + H+ + H2O2 + NADH + 3-Hexenoyl Coenzyme A  (peroxisome)
   Genes: ACAA1 and EHHADH and HSD17B4 and ACOX1
   Evidence: PMID 20558530

216. Isomerization (C6:1), Peroxisomal (FAOXC61x)
   3-Hexenoyl Coenzyme A -> (2E)-hexenoyl-CoA  (peroxisome)
   Genes: EHHADH or ECI2
   Evidence: PMID 2303409, 10419495

217. Fatty Acid Beta Oxidation (C6:1->C4:0), Peroxisomal (FAOXC61C4x)
   (2E)-hexenoyl-CoA + CoA + H2O + NAD+ -> acetyl-CoA + butyryl-CoA + H+ + NADH  (peroxisome)
   Genes: ACAA1 and EHHADH and HSD17B4
   Evidence: PMID 20064629

218. Fatty Acid Beta Oxidation (C22:5->C22:6), Peroxisomal (FAOXC225C226x)
   (4Z,7Z,10Z,13Z,16Z)-docosapentaenoyl-CoA + O2 -> H2O2 + 2,4,7,10,13,16-Docosahexenoyl Coenzyme A  (peroxisome)
   Genes: ACOX1
   Evidence: PMID 18536048, 17458872

219. Fatty Acid Beta Oxidation (C22:6->C22:5), Peroxisomal (FAOXC226C225x)
   H+ + NADPH + 2,4,7,10,13,16-Docosahexenoyl Coenzyme A -> NADP+ + 3,7,10,13,16-Docosapentenoyl Coenzyme A  (peroxisome)
   Genes: DECR2
   Evidence: PMID 11514237

220. Isomerization (C22:5), Peroxisomal (FAOXC225x)
   3,7,10,13,16-Docosapentenoyl Coenzyme A -> 2,7,10,13,16-Docosapentenoyl Coenzyme A  (peroxisome)
   Genes: EHHADH or ECI2
   Evidence: PMID 2303409, 10419495

221. Fatty Acid Beta Oxidation (C22:5->C20:4), Peroxisomal (FAOXC225C204x)
   CoA + H2O + NAD+ + 2,7,10,13,16-Docosapentenoyl Coenzyme A -> acetyl-CoA + H+ + NADH + 5,8,11,14-Eicosatetraenoyl Coenzyme A  (peroxisome)
   Genes: ACAA1 and EHHADH and HSD17B4
   Evidence: PMID 20064629

222. Fatty Acid Beta Oxidation (C20:4->C20:5), Peroxisomal (FAOXC204C205x)
   O2 + 5,8,11,14-Eicosatetraenoyl Coenzyme A -> H2O2 + 2,5,8,11,14-Eicosapentaenoyl Coenzyme A  (peroxisome)
   Genes: ACOX1
   Evidence: PMID 18536048, 17458872

223. Fatty Acid Beta Oxidation (C20:5->C18:4), Peroxisomal (FAOXC205C184x)
   CoA + H2O + NAD+ + 2,5,8,11,14-Eicosapentaenoyl Coenzyme A -> acetyl-CoA + H+ + NADH + 3,6,9,12-Octadecatetraenoyl Coenzyme A  (peroxisome)
   Genes: ACAA1 and EHHADH and HSD17B4
   Evidence: PMID 20064629

224. Isomerization (C18:4), Peroxisomal (FAOXC184x)
   3,6,9,12-Octadecatetraenoyl Coenzyme A -> 2,6,9,12-Octadecatetraenoyl Coenzyme A  (peroxisome)
   Genes: EHHADH or ECI2
   Evidence: PMID 2303409, 10419495

225. Fatty Acid Beta Oxidation (C18:4->C16:3), Peroxisomal (FAOXC184C163x)
   CoA + H2O + NAD+ + 2,6,9,12-Octadecatetraenoyl Coenzyme A -> acetyl-CoA + H+ + NADH + 4,7,10-Hexadecatrienoyl Coenzyme A  (peroxisome)
   Genes: ACAA1 and EHHADH and HSD17B4
   Evidence: PMID 20064629

226. Fatty Acid Beta Oxidation (C16:3->C16:4), Peroxisomal (FAOXC163C164x)
   O2 + 4,7,10-Hexadecatrienoyl Coenzyme A -> H2O2 + 2,4,7,10-Hexadecatetraenoyl Coenzyme A  (peroxisome)
   Genes: ACOX1
   Evidence: PMID 18536048, 17458872

227. Fatty Acid Beta Oxidation (C16:4->C16:3), Peroxisomal (FAOXC164C163x)
   H+ + NADPH + 2,4,7,10-Hexadecatetraenoyl Coenzyme A -> NADP+ + 3,7,10-Hexadecatrienoyl Coenzyme A  (peroxisome)
   Genes: DECR2
   Evidence: PMID 11514237

228. Isomerization (C16:3), Peroxisomal (FAOXC163x)
   3,7,10-Hexadecatrienoyl Coenzyme A -> 2,7,10-Hexadecatrienoyl Coenzyme A  (peroxisome)
   Genes: EHHADH or ECI2
   Evidence: PMID 2303409, 10419495

229. Fatty Acid Beta Oxidation (C16:3->C14:2), Peroxisomal (FAOXC163C142x)
   CoA + H2O + NAD+ + 2,7,10-Hexadecatrienoyl Coenzyme A -> acetyl-CoA + H+ + NADH + 5,8-Tetradecadienoyl Coenzyme A  (peroxisome)
   Genes: ACAA1 and EHHADH and HSD17B4
   Evidence: PMID 20558530

230. Fatty Acid Beta Oxidation (C14:2->C12:2), Peroxisomal (FAOXC142C122x)
   CoA + H2O + NAD+ + O2 + 5,8-Tetradecadienoyl Coenzyme A -> acetyl-CoA + H+ + H2O2 + NADH + 3,6-Dodecadienoyl Coenzyme A  (peroxisome)
   Genes: ACAA1 and EHHADH and HSD17B4 and ACOX1
   Evidence: PMID 20558530

231. Isomerization (C12:2), Peroxisomal (FAOXC122x)
   3,6-Dodecadienoyl Coenzyme A -> 2,6-Dodecadienoyl Coenzyme A  (peroxisome)
   Genes: EHHADH or ECI2
   Evidence: PMID 2303409, 10419495

232. Fatty Acid Beta Oxidation (C12:2->C10:1), Peroxisomal (FOAXC122C101x)
   CoA + H2O + NAD+ + 2,6-Dodecadienoyl Coenzyme A -> 4-cis-decenoyl-CoA + acetyl-CoA + H+ + NADH  (peroxisome)
   Genes: ACAA1 and EHHADH and HSD17B4
   Evidence: PMID 20558530

233. RE1519X, EC 1.3.99.13
   4-cis-decenoyl-CoA + FAD -> 2-trans-4-cis-decadienoyl-CoA + FADH2  (peroxisome)
   Genes: ACOX3 or ACOX1
   Evidence: PMID 10407780, 11356167, 8973539

234. Fatty Acid Beta Oxidation (C10:2->C10:1), Peroxisomal (FAOXC102C101x)
   2-trans-4-cis-decadienoyl-CoA + H+ + NADPH -> NADP+ + trans-3-decenoyl-CoA  (peroxisome)
   Genes: DECR2
   Evidence: PMID 11514237

235. Fatty Acid Beta Oxidation (C10:1->C10:2), Peroxisomal (FAOXC101C102x)
   4-cis-decenoyl-CoA + O2 -> 2-trans-4-cis-decadienoyl-CoA + H2O2  (peroxisome)
   Genes: ACOX1
   Evidence: PMID 18536048, 17458872

236. Beta Oxidation of Long Chain Fatty Acid (FAOXC246226x), EC 4.2.1.74
   (6Z,9Z,12Z,15Z,18Z,21Z)-tetracosahexaenoyl-CoA + CoA + H2O + NAD+ + O2 -> (4Z,7Z,10Z,13Z,16Z,19Z)-docosahexaenoyl-CoA + acetyl-CoA + H+ + H2O2 + NADH  (peroxisome)
   Genes: (ACAA1 and HSD17B4 and ACOX1) or (ACAA1 and EHHADH and ACOX1)
   MetaNetX MNXR99366

237. Beta Oxidation of Long Chain Fatty Acid (FAOXC226205x), EC 4.2.1.74
   (4Z,7Z,10Z,13Z,16Z,19Z)-docosahexaenoyl-CoA + CoA + H2O + NAD+ -> acetyl-CoA + H+ + NADH + (5Z,8Z,11Z,14Z,17Z)-eicosapentaenoyl-CoA  (peroxisome)
   Genes: (ACAA1 and HSD17B4 and ACOX1) or (ACAA1 and EHHADH and ACOX1)
   MetaNetX MNXR99356

238. Beta Oxidation of Long Chain Fatty Acid (FAOXC260240x), EC 4.2.1.74
   CoA + H2O + hexacosanoyl-CoA + NAD+ + O2 -> acetyl-CoA + H+ + H2O2 + NADH + tetracosanoyl-CoA  (peroxisome)
   Genes: (ACAA1 and HSD17B4 and ACOX1) or (ACAA1 and EHHADH and ACOX1)
   MetaNetX MNXR99367

239. Beta Oxidation of Long Chain Fatty Acid (FAOXC240200x), EC 4.2.1.74
   2 CoA + 2 H2O + 2 NAD+ + 2 O2 + tetracosanoyl-CoA -> 2 acetyl-CoA + eicosanoyl-CoA + 2 H+ + 2 H2O2 + 2 NADH  (peroxisome)
   Genes: (ACAA1 and HSD17B4 and ACOX1) or (ACAA1 and EHHADH and ACOX1)
   MetaNetX MNXR99359

240. Beta Oxidation of Long Chain Fatty Acid (FAOXC200180x), EC 4.2.1.74
   CoA + eicosanoyl-CoA + H2O + NAD+ + O2 -> acetyl-CoA + H+ + H2O2 + NADH + stearoyl-CoA  (peroxisome)
   Genes: (ACAA1 and HSD17B4 and ACOX1) or (ACAA1 and EHHADH and ACOX1)
   MetaNetX MNXR99337

241. Beta Oxidation of Long Chain Fatty Acid (FAOXC180x), EC 2.3.1.16
   CoA + H2O + NAD+ + O2 + stearoyl-CoA -> acetyl-CoA + H+ + H2O2 + NADH + palmitoyl-CoA  (peroxisome)
   Genes: (ACAA1 and HSD17B4 and ACOX1) or (ACAA1 and EHHADH and ACOX1)
   MetaNetX MNXR99314

242. Beta Oxidation of Long Chain Fatty Acid (FAOXC16080x), EC 4.2.1.74
   4 CoA + 4 H2O + 4 NAD+ + 4 O2 + palmitoyl-CoA -> 4 acetyl-CoA + 4 H+ + 4 H2O2 + 4 NADH + octanoyl-CoA  (peroxisome)
   Genes: (ACAA1 and HSD17B4 and ACOX1) or (ACAA1 and EHHADH and ACOX1)
   MetaNetX MNXR99298

243. Palmitoyl Coenzyme A:L-Carnitine O-Palmitoyltransferase (r0437), EC 2.3.1.21
   L-carnitine + palmitoyl-CoA <-> CoA + L-palmitoylcarnitine  (peroxisome)
   Genes: CPT1A and CPT2
   Evidence: PMID 1735445, 1988962, 2355017, 6361812, 7892212
   MetaNetX MNXR96384

244. Fatty Acid Beta Oxidation (C16->C14), Peroxisomal (FAOXC16C14x)
   CoA + H2O + NAD+ + O2 + palmitoyl-CoA -> acetyl-CoA + H+ + H2O2 + myristoyl-CoA + NADH  (peroxisome)
   Genes: ACAA1 and EHHADH and HSD17B4 and ACOX1
   Evidence: PMID 11411544, 7876265
   MetaNetX MNXR99296

245. Fatty Acid Beta Oxidation (C14->C12), Peroxisomal (FAOXC14C12x)
   CoA + H2O + myristoyl-CoA + NAD+ + O2 -> acetyl-CoA + H+ + H2O2 + lauroyl-CoA + NADH  (peroxisome)
   Genes: ACAA1 and EHHADH and HSD17B4 and ACOX1
   Evidence: PMID 11411544
   MetaNetX MNXR99283

246. Fatty Acid Beta Oxidation (C12->C10), Peroxisomal (FAOXC12C10x)
   CoA + H2O + lauroyl-CoA + NAD+ + O2 -> acetyl-CoA + decanoyl-CoA + H+ + H2O2 + NADH  (peroxisome)
   Genes: ACAA1 and EHHADH and HSD17B4 and ACOX1
   Evidence: PMID 11411544
   MetaNetX MNXR99274

247. Fatty Acid Beta Oxidation (C10->C8), Peroxisomal (FAOXC10C8x)
   CoA + decanoyl-CoA + H2O + NAD+ + O2 -> acetyl-CoA + H+ + H2O2 + NADH + octanoyl-CoA  (peroxisome)
   Genes: ACAA1 and EHHADH and HSD17B4 and ACOX1
   Evidence: PMID 11411544
   MetaNetX MNXR99263

248. Fatty Acid Beta Oxidation (C24->C22), Peroxisomal (FAOXC24C22x)
   CoA + H2O + NAD+ + O2 + tetracosanoyl-CoA -> acetyl-CoA + docosanoyl-CoA + H+ + H2O2 + NADH  (peroxisome)
   Genes: ACAA1 and EHHADH and HSD17B4 and ACOX1

249. Fatty Acid Beta Oxidation (C22->C20), Peroxisomal (FAOXC22C20x)
   CoA + docosanoyl-CoA + H2O + NAD+ + O2 -> acetyl-CoA + eicosanoyl-CoA + H+ + H2O2 + NADH  (peroxisome)
   Genes: ACAA1 and EHHADH and HSD17B4 and ACOX1
   Evidence: PMID 11124748

250. Heptadecanoate Transport into the Mitochondria (HPDCACRNt), EC 1.1.1.88
   heptadecanoylcarnitine [cytosol] <-> heptadecanoylcarnitine [mitochondria]
   Genes: SLC25A20
   Evidence: PMID 14598172
   MetaNetX MNXR100687

251. Lecithin-Cholesterol Acyltransferase (LCAT1e), EC 2.3.1.43
   cholesterol + PC-LD pool -> cholesterol-ester pool + 2-lysolecithin pool  (extracellular)
   Genes: LCAT
   Evidence: PMID 11435418, 11966470
   MetaNetX MNXR101020

252. Transport into the Mitochondria (Carnitine) (LNELDCCRNt), EC 4.4.1.5
   (6Z,9Z)-octadecadienoylcarnitine [cytosol] <-> (6Z,9Z)-octadecadienoylcarnitine [mitochondria]
   Genes: SLC25A20
   MetaNetX MNXR101102

253. Transport into the Mitochondria (Carnitine) (LNLCCRNt)
   linoleic-carnitine [cytosol] <-> linoleic-carnitine [mitochondria]
   Genes: SLC25A20
   MetaNetX MNXR101106

254. Transport into the Mitochondria (Carnitine) (LNLNCGCRNt)
   gamma-linolenoylcarnitine [cytosol] <-> gamma-linolenoylcarnitine [mitochondria]
   Genes: SLC25A20
   MetaNetX MNXR101113

255. Transport into the Cytosol from Peroxisome (Carnitine) (PCRNtc)
   O-propanoylcarnitine [peroxisome] -> O-propanoylcarnitine [cytosol]
   Evidence: PMID 7654220
   MetaNetX MNXR102418

256. Transport into the Mitochondria from Cytosol (Carnitine) (PCRNtm)
   O-propanoylcarnitine [cytosol] <-> O-propanoylcarnitine [mitochondria]
   Genes: SLC25A20
   Evidence: PMID 7654220
   MetaNetX MNXR102418

257. Pentadecanoate Transport into the Mitochondria (PTDCACRNt), EC 4.2.1.17
   pentadecanoylcarnitine [cytosol] <-> pentadecanoylcarnitine [mitochondria]
   Genes: SLC25A20
   Evidence: PMID 14598172
   MetaNetX MNXR103324

258. Transport into the Mitochondria (Carnitine) (STRDNCCRNt), EC 2.4.99.7
   (6Z,9Z,12Z,15Z)-octadecatetraenoylcarnitine [cytosol] <-> (6Z,9Z,12Z,15Z)-octadecatetraenoylcarnitine [mitochondria]
   Genes: SLC25A20
   MetaNetX MNXR104603

259. Transport into the Mitochondria (Carnitine) (TETPENT3CRNt)
   (9Z,12Z,15Z,18Z,21Z)-tetracosapentaenoylcarnitine [cytosol] <-> (9Z,12Z,15Z,18Z,21Z)-tetracosapentaenoylcarnitine [mitochondria]
   Genes: SLC25A20
   MetaNetX MNXR104786

260. Transport into the Mitochondria (Carnitine) (TETPENT6CRNt), EC 3.6.1.15
   (6Z,9Z,12Z,15Z,18Z)-tetracosapentaenoylcarnitine [cytosol] <-> (6Z,9Z,12Z,15Z,18Z)-tetracosapentaenoylcarnitine [mitochondria]
   Genes: SLC25A20
   MetaNetX MNXR104790

261. Transport into the Mitochondria (Carnitine) (TETTET6CRNt)
   (9Z,12Z,15Z,18Z)-tetracosatetraenoylcarnitine [cytosol] <-> (9Z,12Z,15Z,18Z)-tetracosatetraenoylcarnitine [mitochondria]
   Genes: SLC25A20
   MetaNetX MNXR104794

262. Transport into the Mitochondria (Carnitine) (TMNDNCCRNt), EC 1.11.1.7
   (5Z,8Z,11Z,14Z,17Z)-eicosapentaenoylcarnitine [cytosol] <-> (5Z,8Z,11Z,14Z,17Z)-eicosapentaenoylcarnitine [mitochondria]
   Genes: SLC25A20
   MetaNetX MNXR104904

263. Transport into the Mitochondria (Carnitine) (TTDCRNt), EC 2.7.1.28
   tetradecenoylcarnitine(5) [cytosol] <-> tetradecenoylcarnitine(5) [mitochondria]
   Genes: SLC25A20
   MetaNetX MNXR104751

264. Palmitoyl Coenzyme A:L-Carnitine O-Palmitoyltransferase (r0440), EC 2.3.1.21
   L-carnitine + linoleoyl-CoA -> CoA + linoleic-carnitine  (peroxisome)
   Genes: CPT1A and CPT2
   Evidence: PMID 1735445, 1988962, 2355017, 6361812, 7892212
   MetaNetX MNXR101105

265. Long-Chain-Fatty-Acid---Coa Ligase (r1251), EC 6.2.1.3
   ATP + CoA + palmitolate -> AMP + PPi + (2E)-hexadecenoyl-CoA  (endoplasmic reticulum)
   Genes: ACSL4 or ACSL3 or ACSBG2 or SLC27A2 or ACSL1 or ACSL6 or ACSL5
   Evidence: PMID 8584017
   MetaNetX MNXR105452

266. Long-Chain-Fatty-Acid---Coa Ligase (r1252), EC 6.2.1.3
   ATP + CoA + palmitolate -> AMP + PPi + (2E)-hexadecenoyl-CoA  (cytosol)
   Genes: ACSL4 or ACSL3 or ACSBG2 or SLC27A2 or ACSL1 or ACSL6 or ACSL5
   Evidence: PMID 8584017
   MetaNetX MNXR105452

267. Long-Chain-Fatty-Acid---Coa Ligase (r1253), EC 6.2.1.3
   ATP + CoA + 8 H+ + stearidonic acid -> AMP + PPi + stearoyl-CoA  (endoplasmic reticulum)
   Genes: ACSL4 or ACSL3 or ACSBG2 or SLC27A2 or ACSL1 or ACSL6 or ACSL5
   Evidence: PMID 8584017

268. Long-Chain-Fatty-Acid---Coa Ligase (r1259), EC 6.2.1.3
   ATP + CoA + linolenate -> AMP + gamma-linolenoyl-CoA + PPi  (endoplasmic reticulum)
   Genes: ACSL4 or ACSL3 or ACSBG2 or SLC27A2 or ACSL1 or ACSL6 or ACSL5
   Evidence: PMID 8584017
   MetaNetX MNXR105453

269. Long-Chain-Acyl Coenzyme A Dehydrogenase (r1481), EC 2.3.1.86
   3-oxooleoyl-CoA + CoA -> acetyl-CoA + palmitoleoyl-CoA  (mitochondria)
   Genes: (HADHB and ACAA2) or (ACAA1 and HADHB)

270. RE1516X, EC 1.3.99.13
   FAD + linoleoyl-CoA <-> FADH2 + trans,cis,cis-2,9,12-octadecatrienoyl-CoA  (peroxisome)
   Genes: ACOX3 or ACOX1
   Evidence: PMID 10407780, 11356167, 8973539

271. RE1517X, EC 1.3.99.13
   cis,cis-palmito-7,10-dienoyl-CoA + FAD <-> FADH2 + trans,cis,cis-2,7,10-hexadecatrienoyl-CoA  (peroxisome)
   Genes: ACOX3 or ACOX1
   Evidence: PMID 10407780, 11356167, 8973539

272. RE1518X, EC 1.3.99.13
   cis,cis-myristo-5,8-dienoyl-CoA + FAD <-> FADH2 + trans-2-cis,cis-5,8-tetradecatrienoyl-CoA  (peroxisome)
   Genes: ACOX3 or ACOX1
   Evidence: PMID 10407780, 11356167, 8973539

273. Long-Chain-Fatty-Acid- Coenzyme A Ligase (RE2912M), EC 6.2.1.3
   ATP + CoA + palmitolate -> AMP + palmitoleoyl-CoA + PPi  (mitochondria)
   Genes: ACSL4 or ACSL3 or ACSL1 or ACSL6 or ACSL5
   Evidence: PMID 10479480, 9784915

274. RE2913X, EC 1.3.99.3
   FAD + palmitoleoyl-CoA <-> FADH2 + trans,cis-hexadeca-2,9-dienoyl-CoA  (peroxisome)
   Genes: ACOX3 or ACOX1
   Evidence: PMID 1047780, 11135616, 8973539

275. RE2914X, EC 1.3.99.3
   (7Z)-tetradecenoyl-CoA + FAD <-> FADH2 + trans,cis-myristo-2,7-dienoyl-CoA  (peroxisome)
   Genes: ACOX3 or ACOX1
   Evidence: PMID 1047780, 11135616, 8973539

276. Acyl Coenzyme A Oxidase (RE2998M), EC 1.3.3.6
   cis,cis-myristo-5,8-dienoyl-CoA + O2 -> H2O2 + trans-2-cis,cis-5,8-tetradecatrienoyl-CoA  (mitochondria)
   Genes: ACOX1
   Evidence: PMID 10407780, 7775433

277. Dodecenoyl Coenzyme A Isomerase (RE2999M), EC 5.3.3.8
   trans-2-cis,cis-5,8-tetradecatrienoyl-CoA <-> (3E,5Z,8Z)-Tetradecatrienoyl Coenzyme A  (mitochondria)
   Genes: EHHADH or ECI1 or ECI2
   Evidence: PMID 10407780, 7775433

278. RE3000M, EC 2.3.1.16
   (3E,5Z,8Z)-Tetradecatrienoyl Coenzyme A <-> Trans-2-Cis,Cis-4,8-Tetradecatrienoyl Coenzyme A  (mitochondria)
   Genes: ECH1
   Evidence: PMID 10407780, 7775433

279. 2,4-Dienoyl Coenzyme A Reductase (NADPH) (RE3001M), EC 1.3.1.34
   H+ + NADPH + Trans-2-Cis,Cis-4,8-Tetradecatrienoyl Coenzyme A <-> NADP+ + Trans-3-Cis-8-Tetradecadienoyl Coenzyme A  (mitochondria)
   Genes: DECR1
   Evidence: PMID 10407780, 7775433

280. Dodecenoyl Coenzyme A Isomerase (RE3003M), EC 5.3.3.8
   Trans-2-Cis-8-Tetradecadienoyl Coenzyme A <-> Trans-3-Cis-8-Tetradecadienoyl Coenzyme A  (mitochondria)
   Genes: EHHADH or ECI1 or ECI2
   Evidence: PMID 10407780, 7775433

281. Enoyl Coenzyme A Hydratase (RE3004M), EC 4.2.1.17
   H2O + Trans-2-Cis-8-Tetradecadienoyl Coenzyme A <-> (3S)-3-Hydroxy-Cis-8-Tetradecenoyl Coenzyme A  (mitochondria)
   Genes: HADHA or EHHADH or ECHS1 or HADHB
   Evidence: PMID 10407780, 7775433

282. 3-Hydroxyacyl Coenzyme A Dehydrogenase (RE3005M), EC 1.1.1.35
   NAD+ + (3S)-3-Hydroxy-Cis-8-Tetradecenoyl Coenzyme A <-> H+ + NADH + 3-Oxo-Cis-8-Tetradecenoyl Coenzyme A  (mitochondria)
   Genes: HSD17B10 or EHHADH or HSD17B4 or HADH
   Evidence: PMID 10407780, 7775433

283. Phytanate- Coenzyme A Ligase (RE3075X), EC 6.2.1.24
   ATP + CoA + phytanic acid <-> AMP + PPi + 3(S)-Phytanoyl Coenzyme A  (peroxisome)
   Genes: SLC27A2
   Evidence: PMID 11356164

284. Phytanoyl Coenzyme A Dioxygenase (RE3066X), EC 1.14.11.18
   AKG + O2 + 3(S)-Phytanoyl Coenzyme A -> CO2 + succinate + 3(S)-2-Hydroxyphytanoyl Coenzyme A  (peroxisome)
   Genes: PHYH
   Evidence: PMID 8954107

285. RE3072X, EC 1.2.1.3
   3(S)-2-Hydroxyphytanoyl Coenzyme A <-> 2(S)-pristanal + formyl-CoA  (peroxisome)
   Genes: HACL1
   Evidence: PMID 10468558

286. Long-Chain-Aldehyde Dehydrogenase (RE3073X), EC 1.2.1.48
   2(S)-pristanal + H2O + NAD+ <-> 2 H+ + NADH + pristanic acid  (peroxisome)
   Evidence: PMID 11356164, 9662422
   MetaNetX MNXR95747

287. Long-Chain-Fatty-Acid- Coenzyme A Ligase (RE3074X), EC 6.2.1.3
   ATP + CoA + pristanic acid <-> (2S)-pristanoyl-CoA + AMP + PPi  (peroxisome)
   Genes: ACSL4 or ACSL3 or SLC27A2 or ACSL1 or ACSL6 or ACSL5
   Evidence: PMID 11060359, 11356164

288. Fatty Acid Activation (C15), Peroxisomal (FAOXC15ATPx)
   ATP + CoA + pristanic acid -> AMP + PPi + Pristanoyl Coenzyme A  (peroxisome)
   Genes: SLC27A2
   Evidence: PMID 11591435, 10198260
   MetaNetX MNXR99180

289. Peroxisomal Lumped Long Chain Fatty Acid Oxidation (PEROXx), EC 3.1.4.17
   3 CoA + 3 H2O + 3 NAD+ + 2 O2 + Pristanoyl Coenzyme A -> acetyl-CoA + 5 H+ + 2 H2O2 + 3 NADH + 2 propanoyl-CoA + 4,8-Dimethylnonanoyl Coenzyme A  (peroxisome)
   Genes: ACAA1 and ACOX3 and EHHADH and HSD17B4
   Evidence: PMID 11591435, 12814641, 15599942, 1679347, 7487879, 8188243
   MetaNetX MNXR102497

290. Carnitine Dimethyl Nonanoyl Transferase, Revsible, Peroxisomal (CSNAT2x), EC 2.3.1.7
   L-carnitine + 4,8-Dimethylnonanoyl Coenzyme A <-> CoA + 4,8-dimethylnonanoylcarnitine  (peroxisome)
   Genes: CROT or CRAT
   Evidence: PMID 15464416, 7829107
   MetaNetX MNXR96377

291. Peroxisomal Acyl Coenzyme A Thioesterase (PTE3x)
   H2O + Pristanoyl Coenzyme A -> CoA + H+ + pristanic acid  (peroxisome)
   Genes: ACOT2
   Evidence: PMID 10944470
   MetaNetX MNXR103327

292. Fatty Acid Beta Oxidation (C15Br->C13Br), Peroxisomal (FAOXC15BRC13BRx)
   CoA + H2O + NAD+ + O2 + Pristanoyl Coenzyme A -> 4,8,12-trimethyltridecanoyl-CoA + H+ + H2O2 + NADH + propanoyl-CoA  (peroxisome)
   Genes: ACAA1 and ACOX3 and EHHADH and HSD17B4
   Evidence: PMID 11591435

293. Fatty Acid Beta Oxidation (C13Br->C11Br), Peroxisomal (FAOXC13BRC11BRx)
   4,8,12-trimethyltridecanoyl-CoA + CoA + H2O + NAD+ + O2 -> acetyl-CoA + H+ + H2O2 + NADH + 2,6,10-Trimethyl Undecanoyl Coenzyme A  (peroxisome)
   Genes: ACAA1 and ACOX3 and EHHADH and HSD17B4
   Evidence: PMID 11591435

294. Fatty Acid Beta Oxidation (C11Br->C9Br), Peroxisomal (FAOXC11BRC9BRx)
   CoA + H2O + NAD+ + O2 + 2,6,10-Trimethyl Undecanoyl Coenzyme A -> H+ + H2O2 + NADH + propanoyl-CoA + 4,8-Dimethylnonanoyl Coenzyme A  (peroxisome)
   Genes: ACAA1 and ACOX3 and EHHADH and HSD17B4
   Evidence: PMID 11591435

295. RE3110R, EC 3.3.2.9
   (6Z,9Z,12Z,15Z)-octadecatetraenoyl-CoA + H+ + malonyl-CoA -> CO2 + CoA + 3-keto-eicosa-8,11,14,17-all-cis-tetraenoyl-CoA  (endoplasmic reticulum)
   Genes: ELOVL5 or ELOVL1 or ELOVL6 or ELOVL2
   Evidence: PMID 10970790

296. RE3112R, EC 3.1.3.59
   H+ + NADPH + 3-keto-eicosa-8,11,14,17-all-cis-tetraenoyl-CoA <-> NADP+ + 3(S)-hydroxy-all-cis-8,11,14,17-eicosatetraenoyl-CoA  (endoplasmic reticulum)
   Genes: ELOVL1
   Evidence: PMID 10970790

297. RE3113R
   3(S)-hydroxy-all-cis-8,11,14,17-eicosatetraenoyl-CoA <-> H2O + eicosa-(2E,8Z,11Z,14Z,17Z)-pentaenoyl-CoA  (endoplasmic reticulum)
   Genes: ELOVL1
   Evidence: PMID 10970790

298. RE3106R
   H+ + NADPH + eicosa-(2E,8Z,11Z,14Z,17Z)-pentaenoyl-CoA <-> (8Z,11Z,14Z,17Z)-eicosatetraenoyl-CoA + NADP+  (endoplasmic reticulum)
   Genes: ELOVL1
   Evidence: PMID 10970790

299. RE3170R
   (8Z,11Z,14Z,17Z)-eicosatetraenoyl-CoA + H+ + malonyl-CoA -> CO2 + CoA + 3-oxo-docosa-10,13,16,19-all-cis-tetraenoyl-CoA  (endoplasmic reticulum)
   Genes: ELOVL5 or ELOVL1 or ELOVL6 or ELOVL2
   Evidence: PMID 10970790

300. RE3171R, EC 6.2.1.3
   H+ + NADPH + 3-oxo-docosa-10,13,16,19-all-cis-tetraenoyl-CoA <-> NADP+ + 3(S)-hydroxy-docosa-10,13,16,19-all-cis-tetraenoyl-CoA  (endoplasmic reticulum)
   Genes: ELOVL1
   Evidence: PMID 10970790

301. RE3172R
   3(S)-hydroxy-docosa-10,13,16,19-all-cis-tetraenoyl-CoA <-> H2O + trans,cis,cis,cis,cis-2,10,13,16,19-docosapentaenoyl-CoA  (endoplasmic reticulum)
   Genes: ELOVL1
   Evidence: PMID 10970790